Path2Models BMID000000142048: Tryptophan metabolism
Organism: Haemophilus influenzae (strain PittEE)
2 reactions and 2 genes.
The model assigns no subsystems; reactions are grouped by the KEGG pathway of their KEGG reaction, so a group may be only a fragment of its pathway. Arrows are two-way because the pipeline did not curate directions.

reaction | equation | compartment | EC | gene rule | PMID
MNXR46091_i: R02670 | 2 H(+) + 2 hydrogen peroxide + 2 superoxide + Cinnavalininate <=> 2 3-hydroxyanthranilate + 4 dioxygen | intracellular | 1.11.1.21, 1.11.1.6 | CGSHiEE_07335 | -
MNXR103_i: 2-oxoadipate dehydrogenase complex | CoA + 2-oxoadipate(2-) + NAD(+) <=> NADH(2-) + CO(2) + glutaryl-CoA(5-) | intracellular | 1.2.1.52, 1.2.4.2, 1.8.1.4, 2.3.1.61 | CGSHiEE_03740 | -